Microbial metabolism in diverse environments - Vibrio sp. B1Z05
KEGG pathway viq01120
Organism: Vibrio sp. B1Z05 (Prokaryotes > Bacteria > other Gammaproteobacteria > Vibrio)
The steps and any description are KEGG's general ones. This genome's genes are matched to them by orthology.
Only part of this genome's gene assignments is listed here.
Class: Pathway map

## Pentose phosphate pathway, non-oxidative phase, fructose-6P => ribose-5P (module M00007, complete in this genome)
1) D-Fructose 6-phosphate + D-Glyceraldehyde 3-phosphate <=> D-Erythrose 4-phosphate + D-Xylulose 5-phosphate (R01067, EC 2.2.1.1). Catalysed by transketolase: tkt (QV280_10800).
2) D-Erythrose 4-phosphate + D-Fructose 6-phosphate <=> Sedoheptulose 7-phosphate + D-Glyceraldehyde 3-phosphate. Sedoheptulose 7-phosphate + D-Glyceraldehyde 3-phosphate <=> D-Erythrose 4-phosphate + D-Fructose 6-phosphate (R08575, EC 2.2.1.2). Catalysed by transaldolase: tal (QV280_03665).
3) Sedoheptulose 7-phosphate + D-Glyceraldehyde 3-phosphate <=> D-Ribose 5-phosphate + D-Xylulose 5-phosphate (R01641, EC 2.2.1.1). Catalysed by transketolase: tkt.
4) D-Xylulose 5-phosphate <=> D-Ribulose 5-phosphate. Reaction R01529.
5) D-Ribulose 5-phosphate <=> D-Ribose 5-phosphate. D-Ribose 5-phosphate <=> D-Ribulose 5-phosphate (R01056, EC 5.3.1.6). Catalysed by ribose 5-phosphate isomerase A: rpiA (QV280_10745).

## Pentose phosphate pathway (Pentose phosphate cycle) (module M00004, partly present)
1) beta-D-Glucose 6-phosphate <=> D-Glucono-1,5-lactone 6-phosphate. beta-D-Glucose 6-phosphate + NADP+ <=> D-Glucono-1,5-lactone 6-phosphate + NADPH + H+ (R02736, EC 1.1.1.363, 1.1.1.49). Catalysed by glucose-6-phosphate 1-dehydrogenase: zwf (QV280_15355). Alternatively: beta-D-Glucose 6-phosphate + NAD+ <=> D-Glucono-1,5-lactone 6-phosphate + NADH + H+ (R10907, EC 1.1.1.363). Catalysed by glucose-6-phosphate 1-dehydrogenase: zwf.
2) D-Glucono-1,5-lactone 6-phosphate <=> 6-Phospho-D-gluconate. Reaction R02035.
3) 6-Phospho-D-gluconate <=> D-Ribulose 5-phosphate. 6-Phospho-D-gluconate + NADP+ <=> D-Ribulose 5-phosphate + CO2 + NADPH + H+ (R01528, EC 1.1.1.44). Catalysed by 6-phosphogluconate dehydrogenase: gnd (QV280_15345). Alternatively: 6-Phospho-D-gluconate + NAD+ <=> D-Ribulose 5-phosphate + CO2 + NADH + H+ (R10221, EC 1.1.1.343). Catalysed by 6-phosphogluconate dehydrogenase: gnd.
4) D-Ribulose 5-phosphate <=> D-Xylulose 5-phosphate. Reaction R01529.
5) From the product of step 3: D-Ribulose 5-phosphate <=> D-Ribose 5-phosphate. Reaction R01056 (rpiA), as in step 5 of module M00007.
6) D-Ribose 5-phosphate + D-Xylulose 5-phosphate <=> Sedoheptulose 7-phosphate + D-Glyceraldehyde 3-phosphate. Reaction R01641 (tkt), as in step 3 of module M00007.
7) Sedoheptulose 7-phosphate + D-Glyceraldehyde 3-phosphate <=> D-Erythrose 4-phosphate + D-Fructose 6-phosphate. Reaction R08575 (tal), as in step 2 of module M00007.
8) D-Erythrose 4-phosphate + D-Xylulose 5-phosphate <=> D-Fructose 6-phosphate + D-Glyceraldehyde 3-phosphate. Reaction R01067 (tkt), as in step 1 of module M00007.
9) D-Fructose 6-phosphate <=> alpha-D-Glucose 6-phosphate. alpha-D-Glucose 6-phosphate <=> D-Fructose 6-phosphate (R13199, EC 5.3.1.9). Catalysed by glucose-6-phosphate isomerase: pgi (QV280_11435).
10) alpha-D-Glucose 6-phosphate <=> beta-D-Glucose 6-phosphate (R02739, EC 5.3.1.9). Catalysed by glucose-6-phosphate isomerase: pgi.

## Reductive pentose phosphate cycle (Calvin cycle) (module M00165, partly present)
1) CO2 + D-Ribulose 1,5-bisphosphate <=> 3-Phospho-D-glycerate. Reaction R00024.
2) 3-Phospho-D-glycerate <=> 3-Phospho-D-glyceroyl phosphate. Reaction R01512.
3) 3-Phospho-D-glyceroyl phosphate <=> D-Glyceraldehyde 3-phosphate. D-Glyceraldehyde 3-phosphate + Orthophosphate + NAD+ <=> 3-Phospho-D-glyceroyl phosphate + NADH + H+ (R01061, EC 1.2.1.12). Catalysed by glyceraldehyde 3-phosphate dehydrogenase (phosphorylating): gap (QV280_08025).
4) D-Glyceraldehyde 3-phosphate <=> Glycerone phosphate (R01015, EC 5.3.1.1). Catalysed by triosephosphate isomerase (TIM): tpiA (QV280_11770).
5) D-Glyceraldehyde 3-phosphate + Glycerone phosphate <=> D-Fructose 1,6-bisphosphate. Reaction R01068.
6) D-Fructose 1,6-bisphosphate <=> D-Fructose 6-phosphate. D-Fructose 1,6-bisphosphate + H2O <=> D-Fructose 6-phosphate + Orthophosphate (R00762, EC 3.1.3.11). Catalysed by fructose-1,6-bisphosphatase II: glpX (QV280_11755).
7) D-Fructose 6-phosphate + D-Glyceraldehyde 3-phosphate <=> D-Erythrose 4-phosphate + D-Xylulose 5-phosphate. Reaction R01067 (tkt), as in step 1 of module M00007.
8) D-Erythrose 4-phosphate + Glycerone phosphate <=> Sedoheptulose 1,7-bisphosphate. Reaction R01829.
9) From the product of step 7: D-Erythrose 4-phosphate + D-Fructose 6-phosphate <=> Sedoheptulose 7-phosphate + D-Glyceraldehyde 3-phosphate. Reaction R08575 (tal), as in step 2 of module M00007.
10) From the product of step 8: Sedoheptulose 1,7-bisphosphate <=> Sedoheptulose 7-phosphate. Reaction R01845.
11) Sedoheptulose 7-phosphate + D-Glyceraldehyde 3-phosphate <=> D-Ribose 5-phosphate + D-Xylulose 5-phosphate. Reaction R01641 (tkt), as in step 3 of module M00007.
12) D-Ribose 5-phosphate <=> D-Ribulose 5-phosphate. Reaction R01056 (rpiA), as in step 5 of module M00007.
13) From the product of step 11: D-Xylulose 5-phosphate <=> D-Ribulose 5-phosphate. Reaction R01529.
14) D-Ribulose 5-phosphate <=> D-Ribulose 1,5-bisphosphate. Reaction R01523.

## Further reactions
  Acetyl-CoA <=> Malonyl-CoA. ATP + Acetyl-CoA + HCO3- <=> ADP + Orthophosphate + Malonyl-CoA (R00742, EC 6.4.1.2). Catalysed by acetyl-CoA carboxylase, biotin carboxylase subunit: accC (QV280_11885); acetyl-CoA carboxylase carboxyl transferase subunit beta: accD (QV280_08130); acetyl-CoA carboxylase biotin carboxyl carrier protein: accB (QV280_11880).
  Succinate <=> Fumarate. Quinone + Succinate <=> Hydroquinone + Fumarate (R02164, EC 1.3.5.1). Catalysed by succinate dehydrogenase flavoprotein subunit: sdhA (QV280_08955); succinate dehydrogenase flavoprotein subunit: frdA (QV280_11650); succinate dehydrogenase subunit C: frdC (QV280_11660).
  Acetoacetyl-CoA <=> Acetyl-CoA. 2 Acetyl-CoA <=> CoA + Acetoacetyl-CoA (R00238, EC 2.3.1.16). Catalysed by acetyl-CoA acyltransferase: fadA (QV280_00065), fadI (QV280_08225).
  Acetaldehyde <=> Acetyl-CoA. Acetaldehyde + CoA + NAD+ <=> Acetyl-CoA + NADH + H+ (R00228, EC 1.2.1.10). Catalysed by acetaldehyde dehydrogenase / alcohol dehydrogenase: adhE (QV280_04070).
  Oxaloacetate <=> (S)-Malate. (S)-Malate + NAD+ <=> Oxaloacetate + NADH + H+ (R00342, EC 1.1.1.37). Catalysed by malate dehydrogenase: mdh (QV280_01360).
  Succinate <=> Succinyl-CoA. ATP + Succinate + CoA <=> ADP + Orthophosphate + Succinyl-CoA (R00405, EC 6.2.1.5). Catalysed by succinyl-CoA synthetase alpha subunit: sucD (QV280_08930); succinyl-CoA synthetase beta subunit: sucC (QV280_08935).
  Isocitrate <=> cis-Aconitate. Isocitrate <=> cis-Aconitate + H2O (R01900, EC 4.2.1.3). Catalysed by aconitate hydratase 2 / 2-methylisocitrate dehydratase: acnB (QV280_10255).
  cis-Aconitate <=> Citrate. Citrate <=> cis-Aconitate + H2O (R01325, EC 4.2.1.3). Catalysed by aconitate hydratase 2 / 2-methylisocitrate dehydratase: acnB.
  2-Oxoglutarate <=> L-Glutamate. L-Glutamate + NADP+ + H2O <=> 2-Oxoglutarate + Ammonia + NADPH + H+ (R00248, EC 1.4.1.13). Catalysed by glutamate synthase (NADPH) large chain: gltB (QV280_02055); glutamate synthase (NADPH) small chain: QV280_02050.
  Glycine <=> L-Serine. 5,10-Methylenetetrahydrofolate + Glycine + H2O <=> Tetrahydrofolate + L-Serine (R00945, EC 2.1.2.1). Catalysed by glycine hydroxymethyltransferase: glyA (QV280_03045).
  3-Oxoadipyl-CoA <=> Succinyl-CoA. Succinyl-CoA + Acetyl-CoA <=> CoA + 3-Oxoadipyl-CoA (R00829, EC 2.3.1.16). Catalysed by acetyl-CoA acyltransferase: fadA, fadI.
  Acetyl phosphate <=> Acetyl-CoA. Acetyl-CoA + Orthophosphate <=> CoA + Acetyl phosphate (R00230, EC 2.3.1.8). Catalysed by phosphate acetyltransferase: pta (QV280_03505).
  Acetate <=> Acetyl-CoA. ATP + Acetate + CoA <=> AMP + Diphosphate + Acetyl-CoA (R00235, EC 6.2.1.1). Catalysed by acetyl-CoA synthetase: acs (QV280_11870).
  10-Formyltetrahydrofolate <=> 5,10-Methenyltetrahydrofolate. 5,10-Methenyltetrahydrofolate + H2O <=> 10-Formyltetrahydrofolate + H+ (R01655, EC 3.5.4.9). Catalysed by methylenetetrahydrofolate dehydrogenase (NADP+) / methenyltetrahydrofolate cyclohydrolase: folD (QV280_08770).
  5,10-Methenyltetrahydrofolate <=> 5,10-Methylenetetrahydrofolate. 5,10-Methylenetetrahydrofolate + NADP+ <=> 5,10-Methenyltetrahydrofolate + NADPH (R01220, EC 1.5.1.5). Catalysed by methylenetetrahydrofolate dehydrogenase (NADP+) / methenyltetrahydrofolate cyclohydrolase: folD.
  5,10-Methylenetetrahydrofolate <=> 5-Methyltetrahydrofolate. 5-Methyltetrahydrofolate + NAD+ <=> 5,10-Methylenetetrahydrofolate + NADH + H+ (R07168, EC 1.5.1.54). Catalysed by methylenetetrahydrofolate reductase (NADH): metF (QV280_00845).
  (2R)-3-Sulfolactate <=> 3-Sulfopyruvate. (2R)-3-Sulfolactate + NAD+ <=> 3-Sulfopyruvate + NADH + H+ (R07136, EC 1.1.1.37). Catalysed by malate dehydrogenase: mdh.
  L-Aspartate <=> 4-Phospho-L-aspartate. ATP + L-Aspartate <=> ADP + 4-Phospho-L-aspartate (R00480, EC 2.7.2.4). Catalysed by bifunctional aspartokinase / homoserine dehydrogenase 1: thrA (QV280_02085).
  L-Ribulose 5-phosphate <=> D-Xylulose 5-phosphate (R05850, EC 5.1.3.4). Catalysed by L-ribulose-5-phosphate 4-epimerase: QV280_09825.
  D-Fructose 6-phosphate <=> D-Fructose 1,6-bisphosphate. ATP + D-Fructose 6-phosphate <=> ADP + D-Fructose 1,6-bisphosphate (R00756, EC 2.7.1.11). Catalysed by 6-phosphofructokinase 1: pfkA (QV280_11775).
  Oxaloacetate <=> Phosphoenolpyruvate. ATP + Oxaloacetate <=> ADP + Phosphoenolpyruvate + CO2 (R00341, EC 4.1.1.49). Catalysed by phosphoenolpyruvate carboxykinase (ATP): pckA (QV280_00560).
  Sulfate <=> Adenylyl sulfate. ATP + Sulfate <=> Diphosphate + Adenylyl sulfate (R00529, EC 2.7.7.4). Catalysed by sulfate adenylyltransferase subunit 2: cysD (QV280_16305).
  Sulfite <=> Hydrogen sulfide. Hydrogen sulfide + 3 NADP+ + 3 H2O <=> Sulfite + 3 NADPH + 3 H+ (R00858, EC 1.8.1.2). Catalysed by sulfite reductase (NADPH) hemoprotein beta-component: cysI (QV280_11400).
  Nitrite <=> Nitrate. Nitrite + Acceptor + H2O <=> Nitrate + Reduced acceptor (R00798, EC 1.7.99.-). Catalysed by nitrate reductase (cytochrome): napA (QV280_16205).
  (Z)-But-2-ene-1,2,3-tricarboxylate <=> (2S,3R)-3-Hydroxybutane-1,2,3-tricarboxylate. (2S,3R)-3-Hydroxybutane-1,2,3-tricarboxylate <=> (Z)-But-2-ene-1,2,3-tricarboxylate + H2O (R04425, EC 4.2.1.99). Catalysed by aconitate hydratase 2 / 2-methylisocitrate dehydratase: acnB.
  Pyruvate <=> Phosphoenolpyruvate. ATP + Pyruvate <=> ADP + Phosphoenolpyruvate (R00200, EC 2.7.1.40). Catalysed by pyruvate kinase: pykF (QV280_01510).
  Pyruvate <=> Acetyl-CoA. Pyruvate + CoA + NAD+ <=> Acetyl-CoA + CO2 + NADH + H+ (R00209, EC 1.2.1.104). Catalysed by pyruvate dehydrogenase E1 component: aceE (QV280_10355); dihydrolipoyl dehydrogenase: lpdA (QV280_10345); pyruvate dehydrogenase E2 component (dihydrolipoyllysine-residue acetyltransferase): aceF (QV280_10350).
  Pyruvate <=> Acetyl-CoA. Acetyl-CoA + Formate <=> CoA + Pyruvate (R00212, EC 2.3.1.54). Catalysed by formate C-acetyltransferase: pflB (QV280_05020).
  L-Glutamate <=> L-Glutamine. 2 L-Glutamate + NADP+ <=> L-Glutamine + 2-Oxoglutarate + NADPH + H+ (R00114, EC 1.4.1.13). Catalysed by glutamate synthase (NADPH) large chain: gltB; glutamate synthase (NADPH) small chain: QV280_02050.
  2-Oxoglutarate <=> Succinyl-CoA. 2-Oxoglutarate + CoA + NAD+ <=> Succinyl-CoA + CO2 + NADH + H+ (R08549, EC 1.2.1.105). Catalysed by 2-oxoglutarate dehydrogenase E1 component: sucA (QV280_08945); dihydrolipoyl dehydrogenase: lpdA; 2-oxoglutarate dehydrogenase E2 component (dihydrolipoamide succinyltransferase): odhB (QV280_08940).
  L-Glutamate <=> L-Glutamyl-tRNA(Glu). tRNA(Glu) + L-Glutamate + ATP <=> L-Glutamyl-tRNA(Glu) + Diphosphate + AMP (R05578, EC 6.1.1.17). Catalysed by glutamyl-tRNA synthetase: gltX (QV280_03390).
  L-Glutamyl-tRNA(Glu) <=> (S)-4-Amino-5-oxopentanoate. L-Glutamyl-tRNA(Glu) + NADPH + H+ <=> (S)-4-Amino-5-oxopentanoate + tRNA(Glu) + NADP+ (R04109, EC 1.2.1.70). Catalysed by glutamyl-tRNA reductase: hemA (QV280_03265).
  5-Aminolevulinate <=> Porphobilinogen. 2 5-Aminolevulinate <=> Porphobilinogen + 2 H2O (R00036, EC 4.2.1.24). Catalysed by porphobilinogen synthase: hemB (QV280_00445).
  L-Serine <=> O-Acetyl-L-serine. L-Serine + Acetyl-CoA <=> O-Acetyl-L-serine + CoA (R00586, EC 2.3.1.30). Catalysed by serine O-acetyltransferase: cysE (QV280_11720).
  Hydrogen sulfide + O-Acetyl-L-serine <=> Acetate + L-Cysteine. O-Acetyl-L-serine + Hydrogen sulfide <=> L-Cysteine + Acetate (R00897, EC 2.5.1.47). Catalysed by cysteine synthase: cysK (QV280_09150).
  L-Serine <=> 5,10-Methylenetetrahydromethanopterin. L-Serine + 5,6,7,8-Tetrahydromethanopterin <=> 5,10-Methylenetetrahydromethanopterin + Glycine + H2O (R09099, EC 2.1.2.1). Catalysed by glycine hydroxymethyltransferase: glyA.
  2-Phospho-D-glycerate <=> 3-Phospho-D-glycerate (R01518, EC 5.4.2.12). Catalysed by 2,3-bisphosphoglycerate-independent phosphoglycerate mutase: gpmM (QV280_11740).
  alpha-D-Glucose 6-phosphate <=> beta-D-Fructose 6-phosphate (R02740, EC 5.3.1.9). Catalysed by glucose-6-phosphate isomerase: pgi.
  2-Dehydro-3-deoxy-D-gluconate <=> (4S)-4,6-Dihydroxy-2,5-dioxohexanoate. 2-Dehydro-3-deoxy-D-gluconate + NAD+ <=> (4S)-4,6-Dihydroxy-2,5-dioxohexanoate + NADH + H+ (R01542, EC 1.1.1.127). Catalysed by 2-dehydro-3-deoxy-D-gluconate 5-dehydrogenase: kduD (QV280_16875).
  3-Oxopimeloyl-CoA <=> Glutaryl-CoA. 3-Oxopimeloyl-CoA + CoA <=> Glutaryl-CoA + Acetyl-CoA (R05586, EC 2.3.1.16). Catalysed by acetyl-CoA acyltransferase: fadA, fadI.
  Urea <=> HCO3- + Ammonia. Urea + 2 H2O <=> HCO3- + 2 Ammonia (R13420, EC 3.5.1.5). Catalysed by urease subunit alpha: ureC (QV280_13185).
  Ammonia <=> L-Glutamine. ATP + L-Glutamate + Ammonia <=> ADP + Orthophosphate + L-Glutamine (R00253, EC 6.3.1.2). Catalysed by glutamine synthetase: glnA (QV280_00510).
  D-Glucose 1-phosphate <=> UDP-glucose. UTP + D-Glucose 1-phosphate <=> Diphosphate + UDP-glucose (R00289, EC 2.7.7.9). Catalysed by UTP--glucose-1-phosphate uridylyltransferase: galU (QV280_11285), galU (QV280_13825).
  Ethanol <=> Acetaldehyde. Ethanol + NAD+ <=> Acetaldehyde + NADH + H+ (R00754, EC 1.1.1.1). Catalysed by acetaldehyde dehydrogenase / alcohol dehydrogenase: adhE.
  D-Glucose 1-phosphate <=> alpha-D-Glucose 6-phosphate (R00959, EC 5.4.2.2). Catalysed by phosphoglucomutase: pgm (QV280_08985).
  Butanal <=> Butanoyl-CoA. Butanal + CoA + NAD+ <=> Butanoyl-CoA + NADH + H+ (R01172, EC 1.2.1.10). Catalysed by acetaldehyde dehydrogenase / alcohol dehydrogenase: adhE.
  O-Phospho-L-homoserine <=> L-Threonine. O-Phospho-L-homoserine + H2O <=> L-Threonine + Orthophosphate (R01466, EC 4.2.3.1). Catalysed by threonine synthase: thrC (QV280_02095).
  L-Homoserine <=> L-Aspartate 4-semialdehyde. L-Homoserine + NAD+ <=> L-Aspartate 4-semialdehyde + NADH + H+ (R01773, EC 1.1.1.3). Catalysed by bifunctional aspartokinase / homoserine dehydrogenase 1: thrA.
  L-Homoserine <=> L-Aspartate 4-semialdehyde. L-Homoserine + NADP+ <=> L-Aspartate 4-semialdehyde + NADPH + H+ (R01775, EC 1.1.1.3). Catalysed by bifunctional aspartokinase / homoserine dehydrogenase 1: thrA.
  LL-2,6-Diaminoheptanedioate <=> meso-2,6-Diaminoheptanedioate (R02735, EC 5.1.1.7). Catalysed by diaminopimelate epimerase: dapF (QV280_00210).
  7-Methyl-3-oxo-6-octenoyl-CoA <=> 5-Methylhex-4-enoyl-CoA + Acetyl-CoA. 7-Methyl-3-oxo-6-octenoyl-CoA + CoA <=> 5-Methylhex-4-enoyl-CoA + Acetyl-CoA (R08091, EC 2.3.1.16). Catalysed by acetyl-CoA acyltransferase: fadA, fadI.
  5-Methyl-3-oxo-4-hexenoyl-CoA <=> 3-Methylcrotonyl-CoA. 5-Methyl-3-oxo-4-hexenoyl-CoA + CoA <=> 3-Methylcrotonyl-CoA + Acetyl-CoA (R08095, EC 2.3.1.16). Catalysed by acetyl-CoA acyltransferase: fadA, fadI.
  2,3,4,5-Tetrahydrodipicolinate <=> (2S,4S)-4-Hydroxy-2,3,4,5-tetrahydrodipicolinate. 2,3,4,5-Tetrahydrodipicolinate + NAD+ + H2O <=> (2S,4S)-4-Hydroxy-2,3,4,5-tetrahydrodipicolinate + NADH + H+ (R04198, EC 1.17.1.8). Catalysed by 4-hydroxy-tetrahydrodipicolinate reductase: dapB (QV280_02005).
  2,3,4,5-Tetrahydrodipicolinate <=> (2S,4S)-4-Hydroxy-2,3,4,5-tetrahydrodipicolinate. 2,3,4,5-Tetrahydrodipicolinate + NADP+ + H2O <=> (2S,4S)-4-Hydroxy-2,3,4,5-tetrahydrodipicolinate + NADPH + H+ (R04199, EC 1.17.1.8). Catalysed by 4-hydroxy-tetrahydrodipicolinate reductase: dapB.
  2,3,4,5-Tetrahydrodipicolinate <=> N-Succinyl-2-L-amino-6-oxoheptanedioate. Succinyl-CoA + 2,3,4,5-Tetrahydrodipicolinate + H2O <=> CoA + N-Succinyl-2-L-amino-6-oxoheptanedioate (R04365, EC 2.3.1.117). Catalysed by 2,3,4,5-tetrahydropyridine-2,6-dicarboxylate N-succinyltransferase: dapD (QV280_02795).
  trans-3-Chloro-2-propene-1-ol <=> trans-3-Chloroallyl aldehyde. trans-3-Chloro-2-propene-1-ol + NAD+ <=> trans-3-Chloroallyl aldehyde + NADH + H+ (R05233, EC 1.1.1.1). Catalysed by acetaldehyde dehydrogenase / alcohol dehydrogenase: adhE.
  cis-3-Chloro-2-propene-1-ol <=> cis-3-Chloroallyl aldehyde. cis-3-Chloro-2-propene-1-ol + NAD+ <=> cis-3-Chloroallyl aldehyde + NADH + H+ (R05234, EC 1.1.1.1). Catalysed by acetaldehyde dehydrogenase / alcohol dehydrogenase: adhE.
  Benzoylacetyl-CoA <=> Benzoyl-CoA. Benzoylacetyl-CoA + CoA <=> Benzoyl-CoA + Acetyl-CoA (R05506, EC 2.3.1.16). Catalysed by acetyl-CoA acyltransferase: fadA, fadI.
  1-Hydroxymethylnaphthalene <=> 1-Naphthaldehyde. 1-Hydroxymethylnaphthalene + NAD+ <=> 1-Naphthaldehyde + NADH + H+ (R06917, EC 1.1.1.1). Catalysed by acetaldehyde dehydrogenase / alcohol dehydrogenase: adhE.
  (2-Naphthyl)methanol <=> 2-Naphthaldehyde. (2-Naphthyl)methanol + NAD+ <=> 2-Naphthaldehyde + NADH + H+ (R06927, EC 1.1.1.1). Catalysed by acetaldehyde dehydrogenase / alcohol dehydrogenase: adhE.
  1,2,3-Trihydroxybenzene <=> Phloroglucinol (R04297, EC 5.4.4.9). Catalysed by pyrogallol-phloroglucinol isomerase large subunit: QV280_03920; pyrogallol-phloroglucinol isomerase small subunit: QV280_03925.
  3,24-Dioxocholest-4-en-26-oyl-CoA <=> 3-Oxochol-4-en-24-oyl-CoA. 3,24-Dioxocholest-4-en-26-oyl-CoA + CoA <=> 3-Oxochol-4-en-24-oyl-CoA + Propanoyl-CoA (R13467, EC 2.3.1.16). Catalysed by acetyl-CoA acyltransferase: fadA, fadI.
  3,22-Dioxochol-4-en-24-oyl-CoA <=> 3-Oxopregnene-20-carboxyl-CoA. 3,22-Dioxochol-4-en-24-oyl-CoA + CoA <=> 3-Oxopregnene-20-carboxyl-CoA + Acetyl-CoA (R13471, EC 2.3.1.16). Catalysed by acetyl-CoA acyltransferase: fadA, fadI.
  3-[(3aS,4S,5R,7aS)-5-Hydroxy-7a-methyl-1-oxooctahydro-1H-inden-4-yl]-3-oxopropanoyl-CoA <=> (3aS,4S,5R,7aS)-5-Hydroxy-7a-methyl-1-oxooctahydro-1H-indene-4-carboxyl-CoA + Acetyl-CoA. 3-[(3aS,4S,5R,7aS)-5-Hydroxy-7a-methyl-1-oxooctahydro-1H-inden-4-yl]-3-oxopropanoyl-CoA + CoA <=> (3aS,4S,5R,7aS)-5-Hydroxy-7a-methyl-1-oxooctahydro-1H-indene-4-carboxyl-CoA + Acetyl-CoA (R13479, EC 2.3.1.16). Catalysed by acetyl-CoA acyltransferase: fadA, fadI.
  9-Carboxy-6-methyl-3,7-dioxononanoyl-CoA <=> 7-Carboxy-4-methyl-5-oxoheptanoyl-CoA. 9-Carboxy-6-methyl-3,7-dioxononanoyl-CoA + CoA <=> 7-Carboxy-4-methyl-5-oxoheptanoyl-CoA + Acetyl-CoA (R13483, EC 2.3.1.16). Catalysed by acetyl-CoA acyltransferase: fadA, fadI.

## Other genes on the map
  fdx (QV280_10055): ferredoxin, 2Fe-2S [K04755]

## Modules complete in this genome
  Pentose phosphate pathway, non-oxidative phase, fructose-6P => ribose-5P (M00007)
  Ascorbate degradation, ascorbate => D-xylulose-5P (M00550)
  Dissimilatory nitrate reduction, nitrate => ammonia (M00530)
  Phosphate acetyltransferase-acetate kinase pathway, acetyl-CoA => acetate (M00579)
